Phenylalanine, tyrosine and tryptophan biosynthesis in an organism or community that the file does not name
Subsystem of GFM_MEintmetabat3119_SEED_model (celawson87/reverseEcology), a genome-scale metabolic model of an organism or community that the file does not name. It holds 13 reactions and 10 genes.
The model file names no subsystems; reactions are grouped by the subsystem or pathway that their identifiers have in BiGG, VMH, KEGG or MetaCyc, so a group may be only a fragment of its pathway.

1. Phosphoenolpyruvate:D-erythrose-4-phosphate (rxn01332_c0), EC 2.5.1.54
   D-Erythrose4-phosphate + H2O + Phosphoenolpyruvate -> DAHP + H+ + Phosphate  (cytosol_0)
   Genes: unknown genes and kb|g.236114.CDS.1010

2. 2-Dehydro-3-deoxy-D-arabino-heptonate 7-phosphate phosphate-lyase (rxn02212_c0), EC 4.6.1.3
   DAHP -> H+ + 5-Dehydroquinate + Phosphate  (cytosol_0)
   Genes: kb|g.236114.CDS.517

3. 3-Dehydroquinate hydro-lyase (rxn02213_c0), EC 4.2.1.10
   5-Dehydroquinate -> H2O + 3-Dehydroshikimate  (cytosol_0)
   Genes: kb|g.236114.CDS.516

4. L-arogenate:NAD+ oxidoreductase (rxn00525_c0), EC 1.3.1.79
   Pretyrosine + NAD -> CO2 + NADH + L-Tyrosine  (cytosol_0)
   Genes: kb|g.236114.CDS.505

5. 1-(2-Carboxyphenylamino)-1-deoxy-D-ribulose-5-phosphate (rxn02507_c0), EC 4.1.1.48
   H+ + 1-(2-carboxyphenylamino)-1-deoxyribulose 5-phosphate -> Indoleglycerol phosphate + H2O + CO2  (cytosol_0)
   Genes: kb|g.236114.CDS.1044

6. (1S,2R)-1-C-(indol-3-yl)glycerol 3-phosphate (rxn01682_c0), EC 4.2.1.20
   Indoleglycerol phosphate <-> Glyceraldehyde3-phosphate + indol  (cytosol_0)
   Genes: kb|g.236114.CDS.520 and unknown gene

7. L-Serine hydro-lyase (adding indoleglycerol-phosphate) (rxn00474_c0), EC 4.2.1.20
   indol + L-Serine -> L-Tryptophan + H2O  (cytosol_0)
   Genes: kb|g.236114.CDS.520 and unknown gene

8. Prephenate hydro-lyase (decarboxylating) (rxn01000_c0), EC 4.2.1.91
   Prephenate + H+ -> H2O + CO2 + Phenylpyruvate  (cytosol_0)
   Genes: kb|g.236114.CDS.585

9. L-arogenate:NAD+ oxidoreductase (rxn00526_c0), EC 1.3.1.79
   NADP + Pretyrosine -> CO2 + L-Tyrosine + NADPH  (cytosol_0)
   Genes: kb|g.236114.CDS.505

10. Phosphoenolpyruvate:3-phosphoshikimate (rxn02476_c0), EC 2.5.1.19
   3-phosphoshikimate + Phosphoenolpyruvate <-> 5-O--1-Carboxyvinyl-3-phosphoshikimate + H+ + Phosphate  (cytosol_0)
   Genes: kb|g.236114.CDS.251

11. 5-O-(1-Carboxyvinyl)-3-phosphoshikimate phosphate-lyase (rxn01255_c0), EC 4.2.3.5
   5-O--1-Carboxyvinyl-3-phosphoshikimate -> H+ + Phosphate + Chorismate  (cytosol_0)
   Genes: kb|g.236114.CDS.519

12. Chorismate pyruvate-lyase (amino-accepting) (rxn00726_c0), EC 4.1.3.27
   NH3 + Chorismate -> H+ + Pyruvate + H2O + Anthranilate  (cytosol_0)
   Genes: unknown gene and kb|g.236114.CDS.1042

13. Chorismate pyruvate-lyase (amino-accepting) (rxn00727_c0), EC 4.1.3.27
   L-Glutamine + Chorismate -> H+ + Pyruvate + L-Glutamate + Anthranilate  (cytosol_0)
   Genes: unknown gene and kb|g.236114.CDS.1042